lipid IVA biosynthesis (2,3-diamino-2,3-dideoxy-D-glucopyranose-containing) in Hyphomicrobium nitrativorans
Subsystem of Hyphomicrobium-nitrativorans (paromita98/RECONSTRUCTION-OF-GENOME-SCALE-METABOLIC-MODEL), a genome-scale metabolic model of Hyphomicrobium nitrativorans. It holds 5 reactions and 3 genes.

1. UDP-3-O-[(3R)-3-hydroxymyristoyl]-N-acetylglucosamine amidohydrolase, EC 3.5.1.108
   H2O + UDP-3-O-(beta-hydroxymyristoyl)-N-acetylglucosamine <-> Acetate + UDP-3-O-(beta-hydroxymyristoyl)-D-glucosamine  (cytosol)
   Genes: NC_022997_1_3403543_3402665

2. (3R)-3-hydroxymyristoyl-[acyl-carrier protein]:UDP-3-O-[(3R)-3-hydroxymyristoyl]-alpha-D-glucosamine N-acetyltransferase, EC 2.3.1.191
   UDP-3-O-(beta-hydroxymyristoyl)-D-glucosamine + HMA -> H+ + UDP-2,3-bis(3-hydroxytetradecanoyl)glucosamine + ACP  (cytosol)
   Genes: NC_022997_1_2858709_2859725

3. UDP-2,3-bis[(3R)-3-hydroxymyristoyl]-alpha-D-glucosamine 2,3-bis[(3R)-3-hydroxymyristoyl]-beta-D-glucosaminyl 1-phosphate phosphohydrolase, EC 3.6.1.54
   H2O + UDP-2,3-bis(3-hydroxytetradecanoyl)glucosamine -> 2 H+ + UMP + Lipid X  (cytosol)

4. UDP-2,3-bis(3-hydroxytetradecanoyl)glucosamine:2,3-bis-(3-hydroxytetradecanoyl)-alpha-D-glucosaminyl-1-phosphate 2,3-bis(3-hydroxytetradecanoyl)-glucosaminyltransferase, EC 2.4.1.182
   UDP-2,3-bis(3-hydroxytetradecanoyl)glucosamine + Lipid X <-> UDP + Lipid A disaccharide  (cytosol)
   Genes: NC_022997_1_2338944_2337874

5. ATP:2,3,2',3'-tetrakis(3-hydroxytetradecanoyl)-D-glucosaminyl-beta-D-1,6-glucosaminyl-alpha-phosphate 4-O'-phosphotransferase, EC 2.7.1.130
   ATP + Lipid A disaccharide -> H+ + ADP + Lipid IV(A)  (cytosol)